Clostridium_innocuum_HFG2 (aitorres2/Analysis-of-Metabolic-Interactions-in-a-Synthetic-Consortium-Including-Butyrogenic-Gut-Microbes), a genome-scale metabolic model of [Clostridium] innocuum: subsystems with one or two reactions (part 3 of 3)

beta-alanine biosynthesis I
- H2O + O2 + Tryptamine -> H2O2 + NH3 + Indoleacetaldehyde in the cytosol. Tryptamine:oxygen oxidoreductase(deaminating)(flavin-containing) (EC 1.4.3.4, 1.4.3.9), encoded by contig_54_19085_18015.

N-methyl-Δ1-pyrrolinium cation biosynthesis
- H2O + O2 + Tryptamine -> H2O2 + NH3 + Indoleacetaldehyde in the cytosol. Tryptamine:oxygen oxidoreductase(deaminating)(flavin-containing) (EC 1.4.3.4, 1.4.3.9), encoded by contig_54_19085_18015.

D-arabinose degradation I
- L-Fuculose1-phosphate <-> Glycerone-phosphate + L-Lactaldehyde in the cytosol. L-Fuculose-1-phosphate lactaldehyde-lyase (EC 4.1.2.17), encoded by contig_59_82833_82162.

fucose degradation
- L-Fuculose1-phosphate <-> Glycerone-phosphate + L-Lactaldehyde in the cytosol. L-Fuculose-1-phosphate lactaldehyde-lyase (EC 4.1.2.17), encoded by contig_59_82833_82162.

lactate biosynthesis (archaea)
- L-Fuculose1-phosphate <-> Glycerone-phosphate + L-Lactaldehyde in the cytosol. L-Fuculose-1-phosphate lactaldehyde-lyase (EC 4.1.2.17), encoded by contig_59_82833_82162.

dTDP-L-rhamnose biosynthesis
- Glucose-1-phosphate + TTP <-> PPi + dTDPglucose in the cytosol. dTTP:alpha-D-glucose-1-phosphate thymidylyltransferase (EC 2.7.7.24), encoded by contig_54_13773_12907.
- dTDPglucose -> H2O + dTDP-4-oxo-6-deoxy-D-glucose in the cytosol. dTDPglucose 4,6-hydro-lyase (EC 4.2.1.46), encoded by contig_54_14803_13820.

dTDP-D-forosamine biosynthesis
- Glucose-1-phosphate + TTP <-> PPi + dTDPglucose in the cytosol. dTTP:alpha-D-glucose-1-phosphate thymidylyltransferase (EC 2.7.7.24), encoded by contig_54_13773_12907.
- dTDPglucose -> H2O + dTDP-4-oxo-6-deoxy-D-glucose in the cytosol. dTDPglucose 4,6-hydro-lyase (EC 4.2.1.46), encoded by contig_54_14803_13820.

dTDP-3-acetamido-alpha-D-fucose biosynthesis
- Glucose-1-phosphate + TTP <-> PPi + dTDPglucose in the cytosol. dTTP:alpha-D-glucose-1-phosphate thymidylyltransferase (EC 2.7.7.24), encoded by contig_54_13773_12907.
- dTDPglucose -> H2O + dTDP-4-oxo-6-deoxy-D-glucose in the cytosol. dTDPglucose 4,6-hydro-lyase (EC 4.2.1.46), encoded by contig_54_14803_13820.

dTDP-D-olivose, dTDP-D-oliose and dTDP-D-mycarose biosynthesis
- Glucose-1-phosphate + TTP <-> PPi + dTDPglucose in the cytosol. dTTP:alpha-D-glucose-1-phosphate thymidylyltransferase (EC 2.7.7.24), encoded by contig_54_13773_12907.
- dTDPglucose -> H2O + dTDP-4-oxo-6-deoxy-D-glucose in the cytosol. dTDPglucose 4,6-hydro-lyase (EC 4.2.1.46), encoded by contig_54_14803_13820.

dTDP-L-olivose biosynthesis
- Glucose-1-phosphate + TTP <-> PPi + dTDPglucose in the cytosol. dTTP:alpha-D-glucose-1-phosphate thymidylyltransferase (EC 2.7.7.24), encoded by contig_54_13773_12907.
- dTDPglucose -> H2O + dTDP-4-oxo-6-deoxy-D-glucose in the cytosol. dTDPglucose 4,6-hydro-lyase (EC 4.2.1.46), encoded by contig_54_14803_13820.

dTDP-L-mycarose biosynthesis
- Glucose-1-phosphate + TTP <-> PPi + dTDPglucose in the cytosol. dTTP:alpha-D-glucose-1-phosphate thymidylyltransferase (EC 2.7.7.24), encoded by contig_54_13773_12907.
- dTDPglucose -> H2O + dTDP-4-oxo-6-deoxy-D-glucose in the cytosol. dTDPglucose 4,6-hydro-lyase (EC 4.2.1.46), encoded by contig_54_14803_13820.

dTDP-L-megosamine biosynthesis
- Glucose-1-phosphate + TTP <-> PPi + dTDPglucose in the cytosol. dTTP:alpha-D-glucose-1-phosphate thymidylyltransferase (EC 2.7.7.24), encoded by contig_54_13773_12907.
- dTDPglucose -> H2O + dTDP-4-oxo-6-deoxy-D-glucose in the cytosol. dTDPglucose 4,6-hydro-lyase (EC 4.2.1.46), encoded by contig_54_14803_13820.

dTDP-4-O-demethyl-beta-L-noviose biosynthesis
- Glucose-1-phosphate + TTP <-> PPi + dTDPglucose in the cytosol. dTTP:alpha-D-glucose-1-phosphate thymidylyltransferase (EC 2.7.7.24), encoded by contig_54_13773_12907.
- dTDPglucose -> H2O + dTDP-4-oxo-6-deoxy-D-glucose in the cytosol. dTDPglucose 4,6-hydro-lyase (EC 4.2.1.46), encoded by contig_54_14803_13820.

dTDP-D-beta-fucofuranose biosynthesis
- Glucose-1-phosphate + TTP <-> PPi + dTDPglucose in the cytosol. dTTP:alpha-D-glucose-1-phosphate thymidylyltransferase (EC 2.7.7.24), encoded by contig_54_13773_12907.
- dTDPglucose -> H2O + dTDP-4-oxo-6-deoxy-D-glucose in the cytosol. dTDPglucose 4,6-hydro-lyase (EC 4.2.1.46), encoded by contig_54_14803_13820.

dTDP-3-acetamido-3,6-dideoxy-alpha-D-glucose biosynthesis
- Glucose-1-phosphate + TTP <-> PPi + dTDPglucose in the cytosol. dTTP:alpha-D-glucose-1-phosphate thymidylyltransferase (EC 2.7.7.24), encoded by contig_54_13773_12907.
- dTDPglucose -> H2O + dTDP-4-oxo-6-deoxy-D-glucose in the cytosol. dTDPglucose 4,6-hydro-lyase (EC 4.2.1.46), encoded by contig_54_14803_13820.

dTDP-6-deoxy-alpha-D-allose biosynthesis
- Glucose-1-phosphate + TTP <-> PPi + dTDPglucose in the cytosol. dTTP:alpha-D-glucose-1-phosphate thymidylyltransferase (EC 2.7.7.24), encoded by contig_54_13773_12907.
- dTDPglucose -> H2O + dTDP-4-oxo-6-deoxy-D-glucose in the cytosol. dTDPglucose 4,6-hydro-lyase (EC 4.2.1.46), encoded by contig_54_14803_13820.

dTDP-alpha-D-mycaminose biosynthesis
- Glucose-1-phosphate + TTP <-> PPi + dTDPglucose in the cytosol. dTTP:alpha-D-glucose-1-phosphate thymidylyltransferase (EC 2.7.7.24), encoded by contig_54_13773_12907.
- dTDPglucose -> H2O + dTDP-4-oxo-6-deoxy-D-glucose in the cytosol. dTDPglucose 4,6-hydro-lyase (EC 4.2.1.46), encoded by contig_54_14803_13820.

dTDP-beta-L-4-epi-vancosamine biosynthesis
- Glucose-1-phosphate + TTP <-> PPi + dTDPglucose in the cytosol. dTTP:alpha-D-glucose-1-phosphate thymidylyltransferase (EC 2.7.7.24), encoded by contig_54_13773_12907.
- dTDPglucose -> H2O + dTDP-4-oxo-6-deoxy-D-glucose in the cytosol. dTDPglucose 4,6-hydro-lyase (EC 4.2.1.46), encoded by contig_54_14803_13820.

dTDP-beta-L-digitoxose biosynthesis
- Glucose-1-phosphate + TTP <-> PPi + dTDPglucose in the cytosol. dTTP:alpha-D-glucose-1-phosphate thymidylyltransferase (EC 2.7.7.24), encoded by contig_54_13773_12907.
- dTDPglucose -> H2O + dTDP-4-oxo-6-deoxy-D-glucose in the cytosol. dTDPglucose 4,6-hydro-lyase (EC 4.2.1.46), encoded by contig_54_14803_13820.

dTDP-D-ravidosamine and dTDP-4-acetyl-D-ravidosamine biosynthesis
- Glucose-1-phosphate + TTP <-> PPi + dTDPglucose in the cytosol. dTTP:alpha-D-glucose-1-phosphate thymidylyltransferase (EC 2.7.7.24), encoded by contig_54_13773_12907.
- dTDPglucose -> H2O + dTDP-4-oxo-6-deoxy-D-glucose in the cytosol. dTDPglucose 4,6-hydro-lyase (EC 4.2.1.46), encoded by contig_54_14803_13820.

dTDP-L-daunosamine biosynthesis
- Glucose-1-phosphate + TTP <-> PPi + dTDPglucose in the cytosol. dTTP:alpha-D-glucose-1-phosphate thymidylyltransferase (EC 2.7.7.24), encoded by contig_54_13773_12907.
- dTDPglucose -> H2O + dTDP-4-oxo-6-deoxy-D-glucose in the cytosol. dTDPglucose 4,6-hydro-lyase (EC 4.2.1.46), encoded by contig_54_14803_13820.

DIBOA-glucoside biosynthesis
- Indoleglycerol phosphate <-> indol + Glyceraldehyde3-phosphate in the cytosol. (1S,2R)-1-C-(indol-3-yl)glycerol 3-phosphate D-glyceraldehyde-3-phosphate-lyase (EC 4.2.1.20), encoded by contig_53_212574_213350 and contig_53_211406_212563.

glycerol degradation III
- H+ + NADH + Propanal <-> NAD + Optal in the cytosol. Propane-1,3-diol:NAD+ 1-oxidoreductase (EC 1.1.1.1), encoded by contig_46_54014_52830.

phenylmercury acetate degradation
- H+ + NADPH + Hg2+ -> NADP + Hg in the cytosol. Hg:NADP+ oxidoreductase (EC 1.16.1.1), encoded by contig_9_258653_257415.

D-galactonate degradation
- D-Galactonate -> H2O + 2-Dehydro-3-deoxy-D-galactonate in the cytosol. D-Galactonate hydro-lyase (EC 4.2.1.140, 4.2.1.6), encoded by contig_36_18507_16858.

acrylate degradation
- 3-Hydroxypropanoyl-CoA <-> H2O + Acrylyl-CoA in the cytosol. 3-Hydroxypropionyl-CoA hydro-lyase (EC 4.2.1.116), encoded by contig_5_34738_33959.

acrylate degradation II
- 3-Hydroxypropanoyl-CoA <-> H2O + Acrylyl-CoA in the cytosol. 3-Hydroxypropionyl-CoA hydro-lyase (EC 4.2.1.116), encoded by contig_5_34738_33959.

gallate biosynthesis
- 5-Dehydroquinate -> H2O + 3-Dehydroshikimate in the cytosol. 3-Dehydroquinate hydro-lyase (EC 4.2.1.10), encoded by contig_58_236471_237226.

quinate degradation I
- 5-Dehydroquinate -> H2O + 3-Dehydroshikimate in the cytosol. 3-Dehydroquinate hydro-lyase (EC 4.2.1.10), encoded by contig_58_236471_237226.

serotonin and melatonin biosynthesis
- S-Adenosyl-L-methionine + N-Acetylserotonin <-> H+ + S-Adenosyl-homocysteine + Melatonin in the cytosol. S-Adenosyl-L-homocysteine:N-acetylserotonin O-methyltransferase (EC 2.1.1.4), encoded by contig_9_152605_153714.
- S-Adenosyl-L-methionine + 5-Hydroxyindoleacetate <-> H+ + S-Adenosyl-homocysteine + 5-Methoxyindoleacetate in the cytosol. S-Adenosyl-L-methionine:N-acetylserotonin O-methyltransferase (EC 2.1.1.4), encoded by contig_9_152605_153714.

thiamine diphosphate biosynthesis II (Bacillus)
- 4-Methyl-5--2-phosphoethyl-thiazole + 4-Amino-2-methyl-5-diphosphomethylpyrimidine -> PPi + Thiamine phosphate in the cytosol. 2-methyl-4-amino-5-hydroxymethylpyrimidine-diphosphate:4-methyl-5-(2-phosphoethyl)-thiazole 2-methyl-4-aminopyridine-5-methenyltransferase (EC 2.5.1.3), encoded by contig_56_145926_146543.
- H+ + 4-Amino-2-methyl-5-diphosphomethylpyrimidine + 2-(2-Carboxy-4-methylthiazol-5-yl)ethyl phosphate -> PPi + CO2 + Thiamine phosphate in the cytosol. thiamine-phosphate diphosphorylase (EC 2.5.1.3), encoded by contig_56_145926_146543.

thiamine diphosphate biosynthesis I (E. coli)
- 4-Methyl-5--2-phosphoethyl-thiazole + 4-Amino-2-methyl-5-diphosphomethylpyrimidine -> PPi + Thiamine phosphate in the cytosol. 2-methyl-4-amino-5-hydroxymethylpyrimidine-diphosphate:4-methyl-5-(2-phosphoethyl)-thiazole 2-methyl-4-aminopyridine-5-methenyltransferase (EC 2.5.1.3), encoded by contig_56_145926_146543.
- H+ + 4-Amino-2-methyl-5-diphosphomethylpyrimidine + 2-(2-Carboxy-4-methylthiazol-5-yl)ethyl phosphate -> PPi + CO2 + Thiamine phosphate in the cytosol. thiamine-phosphate diphosphorylase (EC 2.5.1.3), encoded by contig_56_145926_146543.

thiamine diphosphate biosynthesis III (Staphylococcus)
- 4-Methyl-5--2-phosphoethyl-thiazole + 4-Amino-2-methyl-5-diphosphomethylpyrimidine -> PPi + Thiamine phosphate in the cytosol. 2-methyl-4-amino-5-hydroxymethylpyrimidine-diphosphate:4-methyl-5-(2-phosphoethyl)-thiazole 2-methyl-4-aminopyridine-5-methenyltransferase (EC 2.5.1.3), encoded by contig_56_145926_146543.
- H+ + 4-Amino-2-methyl-5-diphosphomethylpyrimidine + 2-(2-Carboxy-4-methylthiazol-5-yl)ethyl phosphate -> PPi + CO2 + Thiamine phosphate in the cytosol. thiamine-phosphate diphosphorylase (EC 2.5.1.3), encoded by contig_56_145926_146543.

thiamine diphosphate biosynthesis IV (eukaryotes)
- 4-Methyl-5--2-phosphoethyl-thiazole + 4-Amino-2-methyl-5-diphosphomethylpyrimidine -> PPi + Thiamine phosphate in the cytosol. 2-methyl-4-amino-5-hydroxymethylpyrimidine-diphosphate:4-methyl-5-(2-phosphoethyl)-thiazole 2-methyl-4-aminopyridine-5-methenyltransferase (EC 2.5.1.3), encoded by contig_56_145926_146543.
- H+ + 4-Amino-2-methyl-5-diphosphomethylpyrimidine + 2-(2-Carboxy-4-methylthiazol-5-yl)ethyl phosphate -> PPi + CO2 + Thiamine phosphate in the cytosol. thiamine-phosphate diphosphorylase (EC 2.5.1.3), encoded by contig_56_145926_146543.

L-lyxose degradation
- L-ribulose-5-phosphate <-> L-Xylulose 5-phosphate in the cytosol. L-ribulose-5-phosphate 3-epimerase (EC 5.1.3.22), encoded by contig_52_84368_83628.
- L-ribulose-5-phosphate <-> D-Xylulose5-phosphate in the cytosol. L-ribulose-5-phosphate 4-epimerase (EC 5.1.3.4), encoded by contig_12_34747_34058 or contig_52_85063_84374.

L-ascorbate degradation I (bacterial, anaerobic)
- L-ribulose-5-phosphate <-> L-Xylulose 5-phosphate in the cytosol. L-ribulose-5-phosphate 3-epimerase (EC 5.1.3.22), encoded by contig_52_84368_83628.
- L-ribulose-5-phosphate <-> D-Xylulose5-phosphate in the cytosol. L-ribulose-5-phosphate 4-epimerase (EC 5.1.3.4), encoded by contig_12_34747_34058 or contig_52_85063_84374.

coenzyme A biosynthesis II (eukaryotic)
- H+ + (R)-4'-Phosphopantothenoyl-L-cysteine -> CO2 + Phosphopantetheine in the cytosol. N-[(R)-4'-Phosphopantothenoyl]-L-cysteine carboxy-lyase (EC 4.1.1.36), encoded by contig_46_56103_57293.

L-carnitine biosynthesis
- H2O + NAD + 4-Trimethylammoniobutanal <-> 2 H+ + NADH + gamma-butyrobetaine in the cytosol. 4-Trimethylammoniobutanal:NAD+ 1-oxidoreductase (EC 1.2.1.3, 1.1.1.70), encoded by contig_9_55984_54689.

L-proline degradation I
- L-Glutamate5-semialdehyde -> H2O + H+ + 1-Pyrroline-5-carboxylate in the cytosol. L-glutamate 5-semialdehyde dehydratase (spontaneous), no gene assigned.
- L-Proline + Ubiquinone-8 -> H+ + 1-Pyrroline-5-carboxylate + Ubiquinol-8 in the cytosol. proline oxidase (EC 1.5.1.2), encoded by contig_30_36273_37076.

ethylene biosynthesis II (microbes)
- L-Glutamate5-semialdehyde -> H2O + H+ + 1-Pyrroline-5-carboxylate in the cytosol. L-glutamate 5-semialdehyde dehydratase (spontaneous), no gene assigned.

indolmycin biosynthesis
- L-Glutamate5-semialdehyde -> H2O + H+ + 1-Pyrroline-5-carboxylate in the cytosol. L-glutamate 5-semialdehyde dehydratase (spontaneous), no gene assigned.

hydroxymethylpyrimidine salvage
- ATP + Toxopyrimidine -> H+ + ADP + 4-Amino-5-phosphomethyl-2-methylpyrimidine in the cytosol. ATP:4-amino-5-hydroxymethyl-2-methylpyrimidine 5-phosphotransferase (EC 2.7.1.49), encoded by contig_2_25069_24293.
- H+ + ATP + 4-Amino-5-phosphomethyl-2-methylpyrimidine <-> ADP + 4-Amino-2-methyl-5-diphosphomethylpyrimidine in the cytosol. ATP:4-amino-2-methyl-5-phosphomethylpyrimidine phosphotransferase (EC 2.7.4.7), encoded by contig_2_25054_24272.

aminopropanol phosphate biosynthesis II
- NAD + 1-Aminopropan-2-ol <-> H+ + NADH + Aminoacetone in the cytosol. (R)-1-Aminopropan-2-ol:NAD+ oxidoreductase (EC 1.1.1.75), encoded by contig_53_125074_123980.

2-aminoethylphosphonate degradation II
- Pyruvate + Ciliatine <-> L-Alanine + Phosphonoacetaldehyde in the cytosol. (2-Aminoethyl)phosphonate:pyruvate aminotransferase (EC 2.6.1.37), encoded by contig_2_80958_79885.

2-aminoethylphosphonate biosynthesis
- Pyruvate + Ciliatine <-> L-Alanine + Phosphonoacetaldehyde in the cytosol. (2-Aminoethyl)phosphonate:pyruvate aminotransferase (EC 2.6.1.37), encoded by contig_2_80958_79885.

L-serine biosynthesis I
- 2-Oxoglutarate + phosphoserine <-> L-Glutamate + 3-Phosphonooxypyruvate in the cytosol. 3-Phosphoserine:2-oxoglutarate aminotransferase (EC 2.6.1.52), encoded by contig_46_193038_191971.
- 2-Oxoglutarate + 4-(Phosphonooxy)-threonine <-> L-Glutamate + 2-Oxo-3-hydroxy-4-phosphobutanoate in the cytosol. O-Phospho-4-hydroxy-L-threonine:2-oxoglutarate aminotransferase (EC 2.6.1.52), encoded by contig_46_193038_191971.

L-arginine degradation II (AST pathway)
- 2-Oxoglutarate + N2-Succinyl-L-ornithine <-> L-Glutamate + N-Succinyl-L-glutamate 5-semialdehyde in the cytosol. N2-succinyl-L-ornithine:2-oxoglutarate 5-aminotransferase (EC 2.6.1.81), encoded by contig_5_15402_14245.

trans-3-hydroxy-L-proline degradation
- trans-L-3-Hydroxyproline -> H2O + 1-Pyrroline-2-carboxylate in the cytosol. trans-L-3-Hydroxyproline hydro-lyase (EC 4.2.1.77), encoded by contig_58_9392_10441.

4-deoxy-L-threo-hex-4-enopyranuronate degradation
- 5-Dehydro-4-deoxy-D-glucuronate <-> 2,5-Diketo-3-deoxy-D-gluconate in the cytosol. 5-Dehydro-4-deoxy-D-glucuronate ketol-isomerase (EC 5.3.1.17), encoded by contig_2_45190_44555.
- 5-keto-4-deoxyuronate <-> 2,5-diketo-3-deoxygluconate in the cytosol. 4-deoxy-L-threo-5-hexulose uronate isomerase (EC 5.3.1.17), encoded by contig_2_45190_44555.

2-methylcitrate cycle II
- Methylisocitrate <-> H2O + cis-2-Methylaconitate in the cytosol. (2S,3R)-3-Hydroxybutane-1,2,3-tricarboxylate hydro-lyase (EC 4.2.1.99), encoded by contig_30_21359_19449.

2-methylcitrate cycle I
- Methylisocitrate <-> H2O + cis-2-Methylaconitate in the cytosol. (2S,3R)-3-Hydroxybutane-1,2,3-tricarboxylate hydro-lyase (EC 4.2.1.99), encoded by contig_30_21359_19449.

UDP-N,N'-diacetylbacillosamine biosynthesis
- 2-Oxoglutarate + UDP-2-acetamido-4-amino-2,4,6-trideoxyglucose <-> L-Glutamate + UDP-2-acetamido-4-dehydro-2,6-dideoxyglucose in the cytosol. UDP-2-acetamido-4-amino-2,4,6-trideoxyglucose:2-oxoglutarate aminotransferase (EC 2.6.1.34, 2.6.1.91), encoded by contig_54_27636_26446.

CMP-diacetamido-8-epilegionaminic acid biosynthesis
- 2-Oxoglutarate + UDP-2-acetamido-4-amino-2,4,6-trideoxyglucose <-> L-Glutamate + UDP-2-acetamido-4-dehydro-2,6-dideoxyglucose in the cytosol. UDP-2-acetamido-4-amino-2,4,6-trideoxyglucose:2-oxoglutarate aminotransferase (EC 2.6.1.34, 2.6.1.91), encoded by contig_54_27636_26446.

pentose phosphate pathway (oxidative branch) II
- Formaldehyde + D-Ribulose5-phosphate <-> D-arabino-6-Phospho-hex-3-ulose in the cytosol. D-arabino-hex-3-ulose-6-phosphate formaldehyde-lyase (D-ribulose-5-phosphate-forming) (EC 4.1.2.43), encoded by contig_53_79814_79200.

toluene degradation to benzoyl-CoA (anaerobic)
- Fumarate + Toluol -> Benzylsuccinate in the cytosol. Benzylsuccinate fumarate-lyase (EC 4.1.99.11), encoded by contig_12_70397_68034 or contig_30_33938_36241 or contig_37_56880_59201 or contig_56_161120_163486.

L-sorbose degradation
- NAD + Sorbitol 6-phosphate <-> H+ + NADH + D-fructose-6-phosphate in the cytosol. D-sorbitol-6-phosphate:NAD 2-oxidoreductase (EC 1.1.1.140), encoded by contig_43_65316_64516.
- NAD + D-mannitol-1-phosphate <-> H+ + NADH + 6-O-phosphonato-beta-D-fructofuranose in the cytosol. D-Mannitol-1-phosphate:NAD+ 5-oxidoreductase (EC 1.1.1.17), encoded by contig_43_223500_222262 or contig_43_65316_64516 or contig_7_25151_23910.

D-sorbitol degradation II
- NAD + Sorbitol 6-phosphate <-> H+ + NADH + D-fructose-6-phosphate in the cytosol. D-sorbitol-6-phosphate:NAD 2-oxidoreductase (EC 1.1.1.140), encoded by contig_43_65316_64516.
- NAD + D-mannitol-1-phosphate <-> H+ + NADH + 6-O-phosphonato-beta-D-fructofuranose in the cytosol. D-Mannitol-1-phosphate:NAD+ 5-oxidoreductase (EC 1.1.1.17), encoded by contig_43_223500_222262 or contig_43_65316_64516 or contig_7_25151_23910.

D-galactarate degradation I
- D-Mucic acid -> H2O + 5-Dehydro-4-deoxy-D-glucarate in the cytosol. galactarate hydro-lyase (5-dehydro-4-deoxy-D-glucarate-forming) (EC 4.2.1.42), encoded by contig_52_1607_135.
- ATP + Glycerate -> H+ + ADP + 2-Phospho-D-glycerate in the cytosol. ATP:(R)-glycerate 2-phosphotransferase (EC 2.7.1.165), encoded by contig_11_20513_19386.

L-arabinose degradation I
- L-ribulose-5-phosphate <-> D-Xylulose5-phosphate in the cytosol. L-ribulose-5-phosphate 4-epimerase (EC 5.1.3.4), encoded by contig_12_34747_34058 or contig_52_85063_84374.

L-tyrosine biosynthesis II
- 2-Oxoglutarate + Pretyrosine <-> L-Glutamate + Prephenate in the cytosol. L-arogenate:2-oxoglutarate aminotransferase (EC 2.6.1.79), encoded by contig_19_103445_104590.

L-phenylalanine biosynthesis II
- 2-Oxoglutarate + Pretyrosine <-> L-Glutamate + Prephenate in the cytosol. L-arogenate:2-oxoglutarate aminotransferase (EC 2.6.1.79), encoded by contig_19_103445_104590.

L-tyrosine biosynthesis III
- 2-Oxoglutarate + Pretyrosine <-> L-Glutamate + Prephenate in the cytosol. L-arogenate:2-oxoglutarate aminotransferase (EC 2.6.1.79), encoded by contig_19_103445_104590.

candicidin biosynthesis
- Acetyl-CoA + carboxybiotin -> Malonyl-CoA + BIOT in the cytosol. Acetyl-CoA carbon-dioxide ligase (EC 2.1.3.15), encoded by contig_46_44091_43273 and contig_46_45038_44202.
- Acetyl-CoA + Carboxybiotin-carboxyl-carrier protein -> Malonyl-CoA + Holo-[carboxylase] in the cytosol. Acetyl-CoA:carbon-dioxide ligase (ADP-forming) (EC 2.1.3.15), encoded by contig_46_44091_43273 and contig_46_45038_44202.

fatty acid biosynthesis (plant mitochondria)
- Malonyl-CoA + ACP -> CoA + Malonyl-acyl-carrierprotein- in the cytosol. Malonyl-CoA:[acyl-carrier-protein] S-malonyltransferase (EC 2.3.1.85, 2.3.1.86), encoded by contig_8_70852_70085 or contig_46_40197_39343.

mupirocin biosynthesis
- Malonyl-CoA + ACP -> CoA + Malonyl-acyl-carrierprotein- in the cytosol. Malonyl-CoA:[acyl-carrier-protein] S-malonyltransferase (EC 2.3.1.85, 2.3.1.86), encoded by contig_8_70852_70085 or contig_46_40197_39343.

bryostatin biosynthesis
- Malonyl-CoA + ACP -> CoA + Malonyl-acyl-carrierprotein- in the cytosol. Malonyl-CoA:[acyl-carrier-protein] S-malonyltransferase (EC 2.3.1.85, 2.3.1.86), encoded by contig_8_70852_70085 or contig_46_40197_39343.

pederin biosynthesis
- Malonyl-CoA + ACP -> CoA + Malonyl-acyl-carrierprotein- in the cytosol. Malonyl-CoA:[acyl-carrier-protein] S-malonyltransferase (EC 2.3.1.85, 2.3.1.86), encoded by contig_8_70852_70085 or contig_46_40197_39343.

PWY-8189
- H+ + CO2 + Acetyl-CoA + 2 Reducedferredoxin <-> Pyruvate + CoA + 2 Oxidizedferredoxin in the cytosol. pyruvate ferredoxin oxidoreductase (EC 1.2.7.1), encoded by contig_9_193932_190459.

PYR-ACCOA-FROX
- H+ + CO2 + Acetyl-CoA + 2 Reducedferredoxin <-> Pyruvate + CoA + 2 Oxidizedferredoxin in the cytosol. pyruvate ferredoxin oxidoreductase (EC 1.2.7.1), encoded by contig_9_193932_190459.

thyroid hormone metabolism II (via conjugation and/or degradation)
- 3-phosphoadenylylsulfate + Phenol -> H+ + Adenosine 3-5-bisphosphate + Arylsulfate in the cytosol. 3'-Phosphoadenylylsulfate:phenol sulfotransferase (EC 2.8.2.1), encoded by contig_2_62610_61174.

melatonin degradation I
- 3-phosphoadenylylsulfate + Phenol -> H+ + Adenosine 3-5-bisphosphate + Arylsulfate in the cytosol. 3'-Phosphoadenylylsulfate:phenol sulfotransferase (EC 2.8.2.1), encoded by contig_2_62610_61174.

arachidonate biosynthesis I (6-desaturase, lower eukaryotes)
- Acyl-CoA + 2-Lysolecithin -> H+ + CoA + Lecithin in the cytosol. Acyl-CoA:1-acyl-sn-glycero-3-phosphocholine O-acyltransferase (EC 2.3.1.23), encoded by contig_7_183791_182793.
- Acyl-CoA + 1-Alkyl-sn-glycero-3-phosphocholine -> H+ + CoA + 1-Radyl-2-acyl-sn-glycero-3-phosphocholine in the cytosol. Acyl-CoA:1-alkyl-sn-glycero-3-phosphocholine O-acyltransferase (EC 2.3.1.23), encoded by contig_7_183791_182793.

dimorphecolate biosynthesis
- Acyl-CoA + 2-Lysolecithin -> H+ + CoA + Lecithin in the cytosol. Acyl-CoA:1-acyl-sn-glycero-3-phosphocholine O-acyltransferase (EC 2.3.1.23), encoded by contig_7_183791_182793.
- Acyl-CoA + 1-Alkyl-sn-glycero-3-phosphocholine -> H+ + CoA + 1-Radyl-2-acyl-sn-glycero-3-phosphocholine in the cytosol. Acyl-CoA:1-alkyl-sn-glycero-3-phosphocholine O-acyltransferase (EC 2.3.1.23), encoded by contig_7_183791_182793.

linoleate biosynthesis I (plants)
- Acyl-CoA + 2-Lysolecithin -> H+ + CoA + Lecithin in the cytosol. Acyl-CoA:1-acyl-sn-glycero-3-phosphocholine O-acyltransferase (EC 2.3.1.23), encoded by contig_7_183791_182793.
- Acyl-CoA + 1-Alkyl-sn-glycero-3-phosphocholine -> H+ + CoA + 1-Radyl-2-acyl-sn-glycero-3-phosphocholine in the cytosol. Acyl-CoA:1-alkyl-sn-glycero-3-phosphocholine O-acyltransferase (EC 2.3.1.23), encoded by contig_7_183791_182793.

hydroxylated fatty acid biosynthesis (plants)
- Acyl-CoA + 2-Lysolecithin -> H+ + CoA + Lecithin in the cytosol. Acyl-CoA:1-acyl-sn-glycero-3-phosphocholine O-acyltransferase (EC 2.3.1.23), encoded by contig_7_183791_182793.
- Acyl-CoA + 1-Alkyl-sn-glycero-3-phosphocholine -> H+ + CoA + 1-Radyl-2-acyl-sn-glycero-3-phosphocholine in the cytosol. Acyl-CoA:1-alkyl-sn-glycero-3-phosphocholine O-acyltransferase (EC 2.3.1.23), encoded by contig_7_183791_182793.

phosphatidylcholine acyl editing
- Acyl-CoA + 2-Lysolecithin -> H+ + CoA + Lecithin in the cytosol. Acyl-CoA:1-acyl-sn-glycero-3-phosphocholine O-acyltransferase (EC 2.3.1.23), encoded by contig_7_183791_182793.
- Acyl-CoA + 1-Alkyl-sn-glycero-3-phosphocholine -> H+ + CoA + 1-Radyl-2-acyl-sn-glycero-3-phosphocholine in the cytosol. Acyl-CoA:1-alkyl-sn-glycero-3-phosphocholine O-acyltransferase (EC 2.3.1.23), encoded by contig_7_183791_182793.

icosapentaenoate biosynthesis I (lower eukaryotes)
- Acyl-CoA + 2-Lysolecithin -> H+ + CoA + Lecithin in the cytosol. Acyl-CoA:1-acyl-sn-glycero-3-phosphocholine O-acyltransferase (EC 2.3.1.23), encoded by contig_7_183791_182793.
- Acyl-CoA + 1-Alkyl-sn-glycero-3-phosphocholine -> H+ + CoA + 1-Radyl-2-acyl-sn-glycero-3-phosphocholine in the cytosol. Acyl-CoA:1-alkyl-sn-glycero-3-phosphocholine O-acyltransferase (EC 2.3.1.23), encoded by contig_7_183791_182793.

docosahexaenoate biosynthesis I (lower eukaryotes)
- Acyl-CoA + 2-Lysolecithin -> H+ + CoA + Lecithin in the cytosol. Acyl-CoA:1-acyl-sn-glycero-3-phosphocholine O-acyltransferase (EC 2.3.1.23), encoded by contig_7_183791_182793.
- Acyl-CoA + 1-Alkyl-sn-glycero-3-phosphocholine -> H+ + CoA + 1-Radyl-2-acyl-sn-glycero-3-phosphocholine in the cytosol. Acyl-CoA:1-alkyl-sn-glycero-3-phosphocholine O-acyltransferase (EC 2.3.1.23), encoded by contig_7_183791_182793.

phospholipid remodeling (phosphatidylethanolamine, yeast)
- Acyl-CoA + 2-Lysolecithin -> H+ + CoA + Lecithin in the cytosol. Acyl-CoA:1-acyl-sn-glycero-3-phosphocholine O-acyltransferase (EC 2.3.1.23), encoded by contig_7_183791_182793.
- Acyl-CoA + 1-Alkyl-sn-glycero-3-phosphocholine -> H+ + CoA + 1-Radyl-2-acyl-sn-glycero-3-phosphocholine in the cytosol. Acyl-CoA:1-alkyl-sn-glycero-3-phosphocholine O-acyltransferase (EC 2.3.1.23), encoded by contig_7_183791_182793.

phosphatidylcholine biosynthesis VII
- Acyl-CoA + 2-Lysolecithin -> H+ + CoA + Lecithin in the cytosol. Acyl-CoA:1-acyl-sn-glycero-3-phosphocholine O-acyltransferase (EC 2.3.1.23), encoded by contig_7_183791_182793.
- Acyl-CoA + 1-Alkyl-sn-glycero-3-phosphocholine -> H+ + CoA + 1-Radyl-2-acyl-sn-glycero-3-phosphocholine in the cytosol. Acyl-CoA:1-alkyl-sn-glycero-3-phosphocholine O-acyltransferase (EC 2.3.1.23), encoded by contig_7_183791_182793.

L-selenocysteine biosynthesis II (archaea and eukaryotes)
- ATP + L-Serine + tRNA(Ser) <-> PPi + 2 H+ + AMP + L-Seryl-tRNA(Ser) in the cytosol. L-Serine:tRNA(Ser) ligase (AMP-forming) (EC 6.1.1.11), encoded by contig_56_73874_75127.

L-selenocysteine biosynthesis I (bacteria)
- ATP + L-Serine + tRNA(Ser) <-> PPi + 2 H+ + AMP + L-Seryl-tRNA(Ser) in the cytosol. L-Serine:tRNA(Ser) ligase (AMP-forming) (EC 6.1.1.11), encoded by contig_56_73874_75127.

queuosine biosynthesis
- Base Q + tRNA guanine <-> H+ + Guanine + tRNA queuine in the cytosol. tRNA-guanine:queuine tRNA-ribosyltransferase (EC 2.4.2.29), encoded by contig_53_131643_132809.

queuosine biosynthesis III (queuosine salvage)
- Base Q + tRNA guanine <-> H+ + Guanine + tRNA queuine in the cytosol. tRNA-guanine:queuine tRNA-ribosyltransferase (EC 2.4.2.29), encoded by contig_53_131643_132809.

mRNA capping I
- GTP + (5')ppPur-mRNA <-> PPi + H+ + G(5')pppR-RNA in the cytosol. GTP:mRNA guanylyltransferase (EC 2.7.7.50), encoded by contig_11_17472_15412 or contig_46_144516_142135.
- S-Adenosyl-L-methionine + G(5')pppR-RNA <-> S-Adenosyl-homocysteine + m7G(5')pppR-RNA in the cytosol. S-Adenosyl-L-methionine:mRNA (guanine-N7-)-methyltransferase (EC 2.1.1.56), encoded by contig_11_17472_15412 or contig_46_144516_142135.

L-cysteine biosynthesis II (tRNA-dependent)
- H2O + N-Substituted aminoacyl-tRNA <-> H+ + tRNA + N-Substituted amino acid in the cytosol. Aminoacyl-tRNA aminoacylhydrolase (EC 3.1.1.29), encoded by contig_56_37853_37302.

diacylglycerol and triacylglycerol biosynthesis
- 1,2-Diacyl-sn-glycerol + Phospholipid <-> Triglyceride + Lysophospholipid in the cytosol. Phospholipid:1,2-diacyl-sn-glycerol O-acyltransferase (EC 2.3.1.158), encoded by contig_58_65184_66563.

L-ascorbate biosynthesis I (L-galactose pathway)
- NAD + L-Galactose <-> H+ + NADH + L-Galactono-1,4-lactone in the cytosol. L-galactose:NAD+ 1-oxidoreductase (EC 1.1.1.316), encoded by contig_9_223842_222925.
- Phosphate + H+ + GDP-L-galactose -> GDP + L-Galactose 1-phosphate in the cytosol. rxn07493 (EC 2.7.7.69), encoded by contig_5_114773_113181.

VTC2 cycle
- Phosphate + H+ + GDP-L-galactose -> GDP + L-Galactose 1-phosphate in the cytosol. rxn07493 (EC 2.7.7.69), encoded by contig_5_114773_113181.

extended VTC2 cycle
- Phosphate + H+ + GDP-L-galactose -> GDP + L-Galactose 1-phosphate in the cytosol. rxn07493 (EC 2.7.7.69), encoded by contig_5_114773_113181.

Escherichia coli serotype O:86 O antigen biosynthesis
- UDP-N-acetylglucosamine + Undecaprenylphosphate <-> UMP + Undecaprenyl diphospho N-acetyl-glucosamine in the cytosol. UDP-N-acetyl-D-glucosamine:undecaprenyl-phosphate N-acetyl-D-glucosamine phosphotransferase (EC 2.7.8.33), encoded by contig_43_95191_94178.

Escherichia coli serotype O:104 O antigen biosynthesis
- UDP-N-acetylglucosamine + Undecaprenylphosphate <-> UMP + Undecaprenyl diphospho N-acetyl-glucosamine in the cytosol. UDP-N-acetyl-D-glucosamine:undecaprenyl-phosphate N-acetyl-D-glucosamine phosphotransferase (EC 2.7.8.33), encoded by contig_43_95191_94178.

poly(3-O-beta-D-glucopyranosyl-N-acetylgalactosamine 1-phosphate) wall teichoic acid biosynthesis
- UDP-N-acetylglucosamine + Undecaprenylphosphate <-> UMP + Undecaprenyl diphospho N-acetyl-glucosamine in the cytosol. UDP-N-acetyl-D-glucosamine:undecaprenyl-phosphate N-acetyl-D-glucosamine phosphotransferase (EC 2.7.8.33), encoded by contig_43_95191_94178.

Escherichia coli serotype O:9a O antigen biosynthesis
- UDP-N-acetylglucosamine + Undecaprenylphosphate <-> UMP + Undecaprenyl diphospho N-acetyl-glucosamine in the cytosol. UDP-N-acetyl-D-glucosamine:undecaprenyl-phosphate N-acetyl-D-glucosamine phosphotransferase (EC 2.7.8.33), encoded by contig_43_95191_94178.

glycogen biosynthesis II (from UDP-D-Glucose)
- branching glycogen -> Glycogen in the cytosol. 1,4-alpha-glucan branching enzyme (glycogen -> bglycogen) (EC 2.4.1.18), encoded by contig_59_42066_40273.
- Amylose <-> Glycogen in the cytosol. 1,4-alpha-glucan branching enzyme (EC 2.4.1.18), encoded by contig_59_42066_40273.

D-glucarate degradation I
- ATP + Glycerate -> H+ + ADP + 2-Phospho-D-glycerate in the cytosol. ATP:(R)-glycerate 2-phosphotransferase (EC 2.7.1.165), encoded by contig_11_20513_19386.

2-O-alpha-mannosyl-D-glycerate degradation
- ATP + Glycerate -> H+ + ADP + 2-Phospho-D-glycerate in the cytosol. ATP:(R)-glycerate 2-phosphotransferase (EC 2.7.1.165), encoded by contig_11_20513_19386.

pyruvate to cytochrome bo oxidase electron transfer
- H2O + Pyruvate + Ubiquinone-8 -> CO2 + Acetate + Ubiquinol-8 in the cytosol. pyruvic (cytochrome b1) dehydrogenase (EC 1.2.5.1, 1.2.2.2), encoded by contig_36_21759_20104 or contig_43_142343_140631.

pyruvate to cytochrome bd oxidase electron transfer
- H2O + Pyruvate + Ubiquinone-8 -> CO2 + Acetate + Ubiquinol-8 in the cytosol. pyruvic (cytochrome b1) dehydrogenase (EC 1.2.5.1, 1.2.2.2), encoded by contig_36_21759_20104 or contig_43_142343_140631.

L-arginine degradation IX (arginine:pyruvate transaminase pathway)
- Pyruvate + L-Arginine <-> L-Alanine + 2-Oxo-5-guanidinopentanoate in the cytosol. L-arginine:pyruvate aminotransferase (EC 2.6.1.84), encoded by contig_19_103445_104590.

(5R)-carbapenem carboxylate biosynthesis
- L-Proline + Ubiquinone-8 -> H+ + 1-Pyrroline-5-carboxylate + Ubiquinol-8 in the cytosol. proline oxidase (EC 1.5.1.2), encoded by contig_30_36273_37076.

proline to cytochrome bo oxidase electron transfer
- L-Proline + Ubiquinone-8 -> H+ + 1-Pyrroline-5-carboxylate + Ubiquinol-8 in the cytosol. proline oxidase (EC 1.5.1.2), encoded by contig_30_36273_37076.

peptidoglycan cross-bridge biosynthesis III (Enterococcus faecalis)
- H+ + Glycyl-tRNA(Gly) + Undecaprenyl-diphospho-N-acetylmuramoyl-(N-acetylglucosamine)-L-alanyl-D-isoglutaminyl-L-lysyl-D-alanyl-D-alanine <-> tRNA(Gly) + Und-PP-MurNAc-(GlcNAc)-L-Ala-D-isoglutaminyl-L-Lys-(Gly)-D-Ala-D-Ala in the cytosol. glycyl-tRNA:undecaprenyl-diphospho-N-acetylmuramoyl-(N-acetylglucosamine)-L-alanyl-D-isoglutaminyl-L-lysyl-D-alanyl-D-alanine N6-glycyltransferase (EC 2.3.2.16), encoded by contig_7_186533_185337.

L-homomethionine biosynthesis
- L-Methionine + 2-Oxo acid <-> H+ + 4-methylthio 2-oxobutyrate + L-Amino acid in the cytosol. L-methionine:2-oxo-acid aminotransferase (EC 2.6.1.88), encoded by contig_9_307108_305942.

dimethylsulfoniopropanoate biosynthesis III (algae and phytoplankton)
- L-Methionine + 2-Oxo acid <-> H+ + 4-methylthio 2-oxobutyrate + L-Amino acid in the cytosol. L-methionine:2-oxo-acid aminotransferase (EC 2.6.1.88), encoded by contig_9_307108_305942.

ethylene biosynthesis III (microbes)
- L-Methionine + 2-Oxo acid <-> H+ + 4-methylthio 2-oxobutyrate + L-Amino acid in the cytosol. L-methionine:2-oxo-acid aminotransferase (EC 2.6.1.88), encoded by contig_9_307108_305942.

trans-4-hydroxy-L-proline degradation I
- 2-Oxoglutarate + (2S,4R)-2-amino-4-hydroxypentanedioate <-> L-Glutamate + (2R)-2-hydroxy-4-oxopentanedioate in the cytosol. L-erythro-4-Hydroxyglutamate:2-oxoglutarate aminotransferase (EC 2.6.1.1), encoded by contig_19_103445_104590.

conversion of succinate to propanoate
- H+ + L-methylmalonyl-CoA -> CO2 + Propionyl-CoA in the cytosol. methylmalonyl-CoA carboxy-lyase (EC 4.1.1.9), encoded by contig_46_38534_37305.

CDP-archaeol biosynthesis
- NAD + DL-Glyceryl 1-phosphate <-> 2 H+ + NADH + Glycerone-phosphate in the cytosol. sn-Glycerol-1-phosphate:NAD 2-oxidoreductase (EC 1.1.1.261), encoded by contig_56_42146_40899.
- NADP + DL-Glyceryl 1-phosphate <-> 2 H+ + NADPH + Glycerone-phosphate in the cytosol. sn-Glycerol-1-phosphate:NADP 2-oxidoreductase (EC 1.1.1.261), encoded by contig_56_42146_40899.

coumestrol biosynthesis
- H+ + NADPH + Daidzein -> NADP + (R)-4',7-dihydroxyisoflavanone-c0 in the cytosol. daidzein reductase (EC 1.3.1.-), encoded by contig_12_14424_12502 or contig_12_19008_20978 or contig_53_116452_118386 or contig_58_229455_231401 or contig_9_136870_138852.
- (R)-4',7-dihydroxyisoflavanone-c0 <-> (S)-4',7-dihydroxyisoflavanone in the cytosol. dihydrodaizein racemase, encoded by contig_12_14424_12502 or contig_12_19008_20978 or contig_53_116452_118386 or contig_58_229455_231401 or contig_9_136870_138852.

daidzin and daidzein degradation
- H+ + NADPH + Daidzein -> NADP + (R)-4',7-dihydroxyisoflavanone-c0 in the cytosol. daidzein reductase (EC 1.3.1.-), encoded by contig_12_14424_12502 or contig_12_19008_20978 or contig_53_116452_118386 or contig_58_229455_231401 or contig_9_136870_138852.
- (R)-4',7-dihydroxyisoflavanone-c0 <-> (S)-4',7-dihydroxyisoflavanone in the cytosol. dihydrodaizein racemase, encoded by contig_12_14424_12502 or contig_12_19008_20978 or contig_53_116452_118386 or contig_58_229455_231401 or contig_9_136870_138852.

[2Fe-2S] iron-sulfur cluster biosynthesis
- L-Cysteine + a [ThiI sulfur-carrier protein]-L-cysteine -> L-Alanine + a ThiI persulfide in the cytosol. RXN-9787 (EC 2.8.1.7), encoded by contig_58_60166_61332 or contig_58_143362_144462.
- 2 Reducedferredoxin + a ThiI persulfide + Adenylated-ThiS-Proteins -> AMP + 2 Oxidizedferredoxin + a [ThiI sulfur-carrier protein]-L-cysteine + C-terminal Gly-NH-CH(2)-C(O)SH residue in the cytosol. RXN-9788 (EC 2.8.1.7), encoded by contig_58_60166_61332 or contig_58_143362_144462.

bis(guanylyl molybdopterin) cofactor sulfurylation
- L-Cysteine + a [ThiI sulfur-carrier protein]-L-cysteine -> L-Alanine + a ThiI persulfide in the cytosol. RXN-9787 (EC 2.8.1.7), encoded by contig_58_60166_61332 or contig_58_143362_144462.
- 2 Reducedferredoxin + a ThiI persulfide + Adenylated-ThiS-Proteins -> AMP + 2 Oxidizedferredoxin + a [ThiI sulfur-carrier protein]-L-cysteine + C-terminal Gly-NH-CH(2)-C(O)SH residue in the cytosol. RXN-9788 (EC 2.8.1.7), encoded by contig_58_60166_61332 or contig_58_143362_144462.

cytidylyl molybdenum cofactor sulfurylation
- L-Cysteine + a [ThiI sulfur-carrier protein]-L-cysteine -> L-Alanine + a ThiI persulfide in the cytosol. RXN-9787 (EC 2.8.1.7), encoded by contig_58_60166_61332 or contig_58_143362_144462.
- 2 Reducedferredoxin + a ThiI persulfide + Adenylated-ThiS-Proteins -> AMP + 2 Oxidizedferredoxin + a [ThiI sulfur-carrier protein]-L-cysteine + C-terminal Gly-NH-CH(2)-C(O)SH residue in the cytosol. RXN-9788 (EC 2.8.1.7), encoded by contig_58_60166_61332 or contig_58_143362_144462.

5'-deoxyadenosine degradation I
- 5-deoxy-D-ribulose-1-phosphate-c0 <-> Acetaldehyde + Glycerone-phosphate in the cytosol. 5-deoxyribulose-1-phosphate aldolase (EC 4.1.2.62), encoded by contig_59_82833_82162.

5,6-dimethylbenzimidazole biosynthesis II (anaerobic)
- NADH + S-Adenosyl-L-methionine + AIR -> Phosphate + H+ + NH3 + NAD + Formate + L-Methionine + 5'-Deoxyadenosine + 5-hydroxybenzimidazole in the cytosol. 5-hydroxybenzimidazole synthase (EC 4.1.99.23), encoded by contig_7_36495_35194.

PWY-8095
- NADH + S-Adenosyl-L-methionine + AIR -> Phosphate + H+ + NH3 + NAD + Formate + L-Methionine + 5'-Deoxyadenosine + 5-hydroxybenzimidazole in the cytosol. 5-hydroxybenzimidazole synthase (EC 4.1.99.23), encoded by contig_7_36495_35194.

PWY-8096
- NADH + S-Adenosyl-L-methionine + AIR -> Phosphate + H+ + NH3 + NAD + Formate + L-Methionine + 5'-Deoxyadenosine + 5-hydroxybenzimidazole in the cytosol. 5-hydroxybenzimidazole synthase (EC 4.1.99.23), encoded by contig_7_36495_35194.

PWY-8097
- NADH + S-Adenosyl-L-methionine + AIR -> Phosphate + H+ + NH3 + NAD + Formate + L-Methionine + 5'-Deoxyadenosine + 5-hydroxybenzimidazole in the cytosol. 5-hydroxybenzimidazole synthase (EC 4.1.99.23), encoded by contig_7_36495_35194.

iso-bile acids biosynthesis II
- NADP + Isolithocholate <-> H+ + NADPH + 3-Oxo-5beta-cholanate in the cytosol. 3beta-hydroxycholanate 3-dehydrogenase (NADP+) forming isoLCA (EC 1.1.1.357), encoded by contig_5_74937_74131.
- NADP + 3beta,12alpha-dihydroxy-5beta-cholan-24-oate <-> H+ + NADPH + (5beta,12alpha)-12-hydroxy-3-oxocholan-24-oate in the cytosol. 3beta-hydroxycholanate 3-dehydrogenase (NADP+) forming isoDCA (EC 1.1.1.357), encoded by contig_5_74937_74131.

NADP-RED-FD-NADH
- H+ + NADH + 2 NADP + 2 Reducedferredoxin -> NAD + 2 NADPH + 2 Oxidizedferredoxin in the cytosol. Coupled NADP reduction via ferredoxin and NADH (Nfn) (EC 1.6.1.4), encoded by contig_58_237547_238338.